One subsystem of Lactobacillus helveticus ATCC 10386 (Tjmoutinho/Lactobacillus), a genome-scale metabolic model of Lactobacillus helveticus: 11 reactions and 6 genes.
The model file names no subsystems; reactions are grouped by the subsystem or pathway that their identifiers have in BiGG, VMH, KEGG or MetaCyc, so a group may be only a fragment of its pathway.

1. ATP:pantothenate 4'-phosphotransferase, EC 2.7.1.33
   ATP + PAN <=> ADP + H+ + 4-phosphopantothenate  (cytosol)
   Genes: 1587_._20_._peg_._1588 or 1587_._20_._peg_._1588

2. (R)-4'-Phosphopantothenate:L-cysteine ligase, EC 6.3.2.5
   CTP + L-Cysteine + 4-phosphopantothenate => PPi + CMP + 2 H+ + (R)-4'-Phosphopantothenoyl-L-cysteine  (cytosol)
   Genes: 1587_._20_._peg_._956

3. ATP:pantothenate 4'-phosphotransferase, EC 2.7.1.33
   ATP + N-Pantothenoylcysteine <=> ADP + H+ + (R)-4'-Phosphopantothenoyl-L-cysteine  (cytosol)
   Genes: 1587_._20_._peg_._1588

4. N-[(R)-4'-Phosphopantothenoyl]-L-cysteine carboxy-lyase, EC 4.1.1.36
   H+ + (R)-4'-Phosphopantothenoyl-L-cysteine => CO2 + Phosphopantetheine  (cytosol)
   Genes: 1587_._20_._peg_._956 and 1587_._20_._peg_._956

5. ATP:pantetheine-4'-phosphate adenylyltransferase, EC 2.7.7.3
   ATP + Phosphopantetheine <=> PPi + Dephospho-CoA  (cytosol)
   Genes: 1587_._20_._peg_._838

6. ATP:dephospho-CoA 3'-phosphotransferase, EC 2.7.1.24
   ATP + Dephospho-CoA => ADP + CoA + H+  (cytosol)
   Genes: 1587_._20_._peg_._1449

7. ATP:pantothenate 4'-phosphotransferase, EC 2.7.1.33, 2.7.1.34
   ATP + Pantetheine <=> ADP + H+ + Phosphopantetheine  (cytosol)
   Genes: 1587_._20_._peg_._1588

8. [Acyl-carrier-protein] 4'-pantetheine-phosphohydrolase, EC 3.1.4.14
   2 H+ + Phosphopantetheine + apo-ACP => H2O + ACP  (cytosol)

9. (R)-4'-Phosphopantothenate:L-cysteine ligase, EC 6.3.2.5, 6.3.2.51
   ATP + L-Cysteine + 4-phosphopantothenate => PPi + AMP + 2 H+ + (R)-4'-Phosphopantothenoyl-L-cysteine  (cytosol)
   Genes: 1587_._20_._peg_._956

10. (R)-Pantoate:NADP+ 2-oxidoreductase, EC 1.1.1.169
   NADP + Pantoate <=> NADPH + H+ + 2-Dehydropantoate  (cytosol)
   Genes: 1587_._20_._peg_._533 or 1587_._20_._peg_._533

11. 5,10-Methylenetetrahydrofolate:3-methyl-2-oxobutanoate hydroxymethyltransferase, EC 2.1.2.11
   H2O + 3-Methyl-2-oxobutanoate + 5-10-Methylenetetrahydrofolate <=> Tetrahydrofolate + 2-Dehydropantoate  (cytosol)
   Genes: 1587_._20_._peg_._1371

Genes: 1587_._20_._peg_._956, 1587_._20_._peg_._1449, 1587_._20_._peg_._838, 1587_._20_._peg_._1588, 1587_._20_._peg_._533, 1587_._20_._peg_._1371

Subsystem: Pantothenate and CoA biosynthesis